Lactobacillus casei strain W16 (Tjmoutinho/Lactobacillus): Lysine biosynthesis
Organism: Lacticaseibacillus casei
8 reactions and 6 genes.
The model file names no subsystems; reactions are grouped by the subsystem or pathway that their identifiers have in BiGG, VMH, KEGG or MetaCyc, so a group may be only a fragment of its pathway.

reaction | equation | compartment | EC | gene rule | PMID
Acetyl-L,L-diaminopimelate aminotransferase | 2-Oxoglutarate + N-acetyl-LL-2,6-diaminopimelate <-> L-Glutamate + L-2-Acetamido-6-oxopimelate | cytosol | 2.6.1.- | 1582__SBML_DOTUSBML_DOT__peg_._2404 or 1582__SBML_DOTUSBML_DOT__peg_._2417 | -
Acetyl-CoA:L-2,3,4,5-tetrahydrodipicolinate N2-acetyltransferase | H2O + Acetyl-CoA + tetrahydrodipicolinate <-> CoA + L-2-Acetamido-6-oxopimelate | cytosol | 2.3.1.89 | 1582__SBML_DOTUSBML_DOT__peg_._2318 | -
N6-Acetyl-LL-2,6-diaminoheptanedioate amidohydrolase | H2O + N-acetyl-LL-2,6-diaminopimelate <-> Acetate + LL-2,6-Diaminopimelate | cytosol | 3.5.1.47 | 1582__SBML_DOTUSBML_DOT__peg_._2317 | -
LL-2,6-Diaminoheptanedioate 2-epimerase | LL-2,6-Diaminopimelate <-> meso-2,6-Diaminopimelate | cytosol | 5.1.1.7 | 1582__SBML_DOTUSBML_DOT__peg_._2321 | -
meso-2,6-diaminoheptanedioate carboxy-lyase (L-lysine-forming) | H+ + meso-2,6-Diaminopimelate <-> CO2 + L-Lysine | cytosol | 4.1.1.20 | 1582__SBML_DOTUSBML_DOT__peg_._2319 | -
UDP-N-acetylmuramoyl-L-alanyl-D-glutamate:(L)-meso-2,6-diaminoheptanedioate gamma-ligase (ADP-forming) | ATP + meso-2,6-Diaminopimelate + UDP-N-acetylmuramoyl-L-alanyl-D-glutamate -> ADP + Phosphate + H+ + UDP-N-acetylmuramoyl-L-alanyl-D-gamma-glutamyl-meso-2-6-diaminopimelate | cytosol | 6.3.2.13 | - | -
UDP-N-acetylmuramoyl-L-alanyl-D-glutamyl-meso-2,6-diaminoheptanedioate:D-alanyl-D-alanine ligase(ADP-forming) | ATP + Ala-Ala + UDP-N-acetylmuramoyl-L-alanyl-D-gamma-glutamyl-meso-2-6-diaminopimelate -> ADP + Phosphate + H+ + UDP-N-acetylmuramoyl-L-alanyl-D-glutamyl-6-carboxy-L-lysyl-D-alanyl- D-alanine | cytosol | 6.3.2.10, 6.3.2.15 | - | -
rxn03012 | L-2-Amino-6-oxopimelate -> H2O + H+ + tetrahydrodipicolinate | cytosol | 3.5.99.- | - | -

Genes: 1582__SBML_DOTUSBML_DOT__peg_._2404, 1582__SBML_DOTUSBML_DOT__peg_._2417, 1582__SBML_DOTUSBML_DOT__peg_._2318, 1582__SBML_DOTUSBML_DOT__peg_._2321, 1582__SBML_DOTUSBML_DOT__peg_._2317, 1582__SBML_DOTUSBML_DOT__peg_._2319